workspaceWorkingMsiModel25Aug (franciscozorrilla/Chalmers-iGEM2018): Glycerolipid metabolism (part 3 of 3)
Organism: an organism or community that the file does not name
253 reactions and 37 genes.

- diglyceride (1-16:1, 2-18:1) + phosphatidylethanolamine (1-18:1, 2-18:1) ⇌ triglyceride (1-16:1, 2-18:1, 3-18:1) + 1-acylglycerophosphoethanolamine (18:1) in the system. PE (1-18:1, 2-18:1) diacylglycerol (1-16:1, 2-18:1) acyltransferase, ER membrane (EC 2.3.1.158), encoded by KQC41346.1. Reaction included by getModelFromHomology
- diglyceride (1-16:1, 2-18:1) + phosphatidylcholine (1-16:0, 2-18:1) ⇌ triglyceride (1-16:1, 2-18:1, 3-18:1) + 1-acylglycerophosphocholine (16:0) in the system. PC (1-16:0, 2-18:1) diacylglycerol (1-16:1, 2-18:1) acyltransferase, ER membrane (EC 2.3.1.158), encoded by KQC41346.1. Reaction included by getModelFromHomology
- diglyceride (1-16:1, 2-18:1) + phosphatidylcholine (1-16:1, 2-18:1) ⇌ triglyceride (1-16:1, 2-18:1, 3-18:1) + 1-acylglycerophosphocholine (16:1) in the system. PC (1-16:1, 2-18:1) diacylglycerol (1-16:1, 2-18:1) acyltransferase, ER membrane (EC 2.3.1.158), encoded by KQC41346.1. Reaction included by getModelFromHomology
- diglyceride (1-16:1, 2-18:1) + phosphatidylcholine (1-18:0, 2-18:1) ⇌ triglyceride (1-16:1, 2-18:1, 3-18:1) + 1-acylglycerophosphocholine (18:0) in the system. PC (1-18:0, 2-18:1) diacylglycerol (1-16:1, 2-18:1) acyltransferase, ER membrane (EC 2.3.1.158), encoded by KQC41346.1. Reaction included by getModelFromHomology
- diglyceride (1-16:1, 2-18:1) + phosphatidylcholine (1-18:1, 2-18:1) ⇌ triglyceride (1-16:1, 2-18:1, 3-18:1) + 1-acylglycerophosphocholine (18:1) in the system. PC (1-18:1, 2-18:1) diacylglycerol (1-16:1, 2-18:1) acyltransferase, ER membrane (EC 2.3.1.158), encoded by KQC41346.1. Reaction included by getModelFromHomology
- H2O + triglyceride (1-16:1, 2-18:1, 3-18:1) → H+ + oleate + diglyceride (1-16:1, 2-18:1) in the system. TAG lipase (1-16:1, 2-18:1, 3-18:1), lipid particle (EC 3.1.1.-, 3.1.1.3), encoded by KQC41069.1 or KQC42058.1 or KQC42546.1 or KQC45605.1. Reaction included by getModelFromHomology
- H2O + diglyceride (1-16:1, 2-18:1) → H+ + oleate + 1-monoglyceride (16:1) in the system. DAG lipase (1-16:1, 2-18:1), lipid particle (EC 3.1.1.3), encoded by KQC42058.1 or KQC44918.1. Reaction included by getModelFromHomology
- diglyceride (1-18:0, 2-18:1) + phosphatidylcholine (1-18:1, 2-16:1) ⇌ triglyceride (1-18:0, 2-18:1, 3-16:1) + 1-acylglycerophosphocholine (18:1) in the system. PC (1-18:1, 2-16:1) diacylglycerol (1-18:0, 2-18:1) acyltransferase, ER membrane (EC 2.3.1.158), encoded by KQC41346.1. Reaction included by getModelFromHomology
- diglyceride (1-18:0, 2-18:1) + phosphatidylethanolamine (1-16:0, 2-16:1) ⇌ triglyceride (1-18:0, 2-18:1, 3-16:1) + 1-acylglycerophosphoethanolamine (16:0) in the system. PE (1-16:0, 2-16:1) diacylglycerol (1-18:0, 2-18:1) acyltransferase, ER membrane (EC 2.3.1.158), encoded by KQC41346.1. Reaction included by getModelFromHomology
- diglyceride (1-18:0, 2-18:1) + phosphatidylethanolamine (1-16:1, 2-16:1) ⇌ triglyceride (1-18:0, 2-18:1, 3-16:1) + 1-acylglycerophosphoethanolamine (16:1) in the system. PE (1-16:1, 2-16:1) diacylglycerol (1-18:0, 2-18:1) acyltransferase, ER membrane (EC 2.3.1.158), encoded by KQC41346.1. Reaction included by getModelFromHomology
- diglyceride (1-18:0, 2-18:1) + phosphatidylethanolamine (1-18:0, 2-16:1) ⇌ triglyceride (1-18:0, 2-18:1, 3-16:1) + 1-acylglycerophosphoethanolamine (18:0) in the system. PE (1-18:0, 2-16:1) diacylglycerol (1-18:0, 2-18:1) acyltransferase, ER membrane (EC 2.3.1.158), encoded by KQC41346.1. Reaction included by getModelFromHomology
- diglyceride (1-18:0, 2-18:1) + phosphatidylethanolamine (1-18:1, 2-16:1) ⇌ triglyceride (1-18:0, 2-18:1, 3-16:1) + 1-acylglycerophosphoethanolamine (18:1) in the system. PE (1-18:1, 2-16:1) diacylglycerol (1-18:0, 2-18:1) acyltransferase, ER membrane (EC 2.3.1.158), encoded by KQC41346.1. Reaction included by getModelFromHomology
- diglyceride (1-18:0, 2-18:1) + phosphatidylcholine (1-16:0, 2-16:1) ⇌ triglyceride (1-18:0, 2-18:1, 3-16:1) + 1-acylglycerophosphocholine (16:0) in the system. PC (1-16:0, 2-16:1) diacylglycerol (1-18:0, 2-18:1) acyltransferase, ER membrane (EC 2.3.1.158), encoded by KQC41346.1. Reaction included by getModelFromHomology
- diglyceride (1-18:0, 2-18:1) + phosphatidylcholine (1-16:1, 2-16:1) ⇌ triglyceride (1-18:0, 2-18:1, 3-16:1) + 1-acylglycerophosphocholine (16:1) in the system. PC (1-16:1, 2-16:1) diacylglycerol (1-18:0, 2-18:1) acyltransferase, ER membrane (EC 2.3.1.158), encoded by KQC41346.1. Reaction included by getModelFromHomology
- diglyceride (1-18:0, 2-18:1) + phosphatidylcholine (1-18:0, 2-16:1) ⇌ triglyceride (1-18:0, 2-18:1, 3-16:1) + 1-acylglycerophosphocholine (18:0) in the system. PC (1-18:0, 2-16:1) diacylglycerol (1-18:0, 2-18:1) acyltransferase, ER membrane (EC 2.3.1.158), encoded by KQC41346.1. Reaction included by getModelFromHomology
- H2O + triglyceride (1-18:0, 2-18:1, 3-16:1) → H+ + palmitoleate + diglyceride (1-18:0, 2-18:1) in the system. TAG lipase (1-18:0, 2-18:1, 3-16:1), lipid particle (EC 3.1.1.-, 3.1.1.3), encoded by KQC41069.1 or KQC42058.1 or KQC42546.1 or KQC45605.1. Reaction included by getModelFromHomology
- palmitoyl-CoA + diglyceride (1-18:0, 2-18:1) → CoA + triglyceride (1-18:0, 2-18:1, 3-16:0) in the system. diacylglycerol acyltransferase (1-18:0, 2-18:1, 3-16:0), ER membrane (EC 2.3.1.20, 2.3.1.22, 2.3.1.26), encoded by KQC40924.1 or KQC41335.1 or KQC45231.1. Reaction included by getModelFromHomology
- H2O + triglyceride (1-18:0, 2-18:1, 3-16:0) → H+ + palmitate + diglyceride (1-18:0, 2-18:1) in the system. TAG lipase (1-18:0, 2-18:1, 3-16:0), lipid particle (EC 3.1.1.-, 3.1.1.3), encoded by KQC41069.1 or KQC42058.1 or KQC42546.1 or KQC45605.1. Reaction included by getModelFromHomology
- palmitoleoyl-CoA(4-) + diglyceride (1-18:0, 2-18:1) → CoA + triglyceride (1-18:0, 2-18:1, 3-16:1) in the system. diacylglycerol acyltransferase (1-18:0, 2-18:1, 3-16:1), ER membrane (EC 2.3.1.20, 2.3.1.22, 2.3.1.26), encoded by KQC40924.1 or KQC41335.1 or KQC45231.1. Reaction included by getModelFromHomology
- stearoyl-CoA + diglyceride (1-18:0, 2-18:1) → CoA + triglyceride (1-18:0, 2-18:1, 3-18:0) in the system. diacylglycerol acyltransferase (1-18:0, 2-18:1, 3-18:0), ER membrane (EC 2.3.1.20, 2.3.1.22, 2.3.1.26), encoded by KQC40924.1 or KQC41335.1 or KQC45231.1. Reaction included by getModelFromHomology
- H2O + triglyceride (1-18:0, 2-18:1, 3-18:0) → H+ + stearate + diglyceride (1-18:0, 2-18:1) in the system. TAG lipase (1-18:0, 2-18:1, 3-18:0), lipid particle (EC 3.1.1.-, 3.1.1.3), encoded by KQC41069.1 or KQC42058.1 or KQC42546.1 or KQC45605.1. Reaction included by getModelFromHomology
- oleoyl-CoA + diglyceride (1-18:0, 2-18:1) → CoA + triglyceride (1-18:0, 2-18:1, 3-18:1) in the system. diacylglycerol acyltransferase (1-18:0, 2-18:1, 3-18:1), ER membrane (EC 2.3.1.20, 2.3.1.22, 2.3.1.26), encoded by KQC40924.1 or KQC41335.1 or KQC45231.1. Reaction included by getModelFromHomology
- diglyceride (1-18:0, 2-18:1) + phosphatidylethanolamine (1-16:0, 2-18:1) ⇌ triglyceride (1-18:0, 2-18:1, 3-18:1) + 1-acylglycerophosphoethanolamine (16:0) in the system. PE (1-16:0, 2-18:1) diacylglycerol (1-18:0, 2-18:1) acyltransferase, ER membrane (EC 2.3.1.158), encoded by KQC41346.1. Reaction included by getModelFromHomology
- diglyceride (1-18:0, 2-18:1) + phosphatidylethanolamine (1-16:1, 2-18:1) ⇌ triglyceride (1-18:0, 2-18:1, 3-18:1) + 1-acylglycerophosphoethanolamine (16:1) in the system. PE (1-16:1, 2-18:1) diacylglycerol (1-18:0, 2-18:1) acyltransferase, ER membrane (EC 2.3.1.158), encoded by KQC41346.1. Reaction included by getModelFromHomology
- diglyceride (1-18:0, 2-18:1) + phosphatidylethanolamine (1-18:0, 2-18:1) ⇌ triglyceride (1-18:0, 2-18:1, 3-18:1) + 1-acylglycerophosphoethanolamine (18:0) in the system. PE (1-18:0, 2-18:1) diacylglycerol (1-18:0, 2-18:1) acyltransferase, ER membrane (EC 2.3.1.158), encoded by KQC41346.1. Reaction included by getModelFromHomology
- diglyceride (1-18:0, 2-18:1) + phosphatidylethanolamine (1-18:1, 2-18:1) ⇌ triglyceride (1-18:0, 2-18:1, 3-18:1) + 1-acylglycerophosphoethanolamine (18:1) in the system. PE (1-18:1, 2-18:1) diacylglycerol (1-18:0, 2-18:1) acyltransferase, ER membrane (EC 2.3.1.158), encoded by KQC41346.1. Reaction included by getModelFromHomology
- diglyceride (1-18:0, 2-18:1) + phosphatidylcholine (1-16:0, 2-18:1) ⇌ triglyceride (1-18:0, 2-18:1, 3-18:1) + 1-acylglycerophosphocholine (16:0) in the system. PC (1-16:0, 2-18:1) diacylglycerol (1-18:0, 2-18:1) acyltransferase, ER membrane (EC 2.3.1.158), encoded by KQC41346.1. Reaction included by getModelFromHomology
- diglyceride (1-18:0, 2-18:1) + phosphatidylcholine (1-16:1, 2-18:1) ⇌ triglyceride (1-18:0, 2-18:1, 3-18:1) + 1-acylglycerophosphocholine (16:1) in the system. PC (1-16:1, 2-18:1) diacylglycerol (1-18:0, 2-18:1) acyltransferase, ER membrane (EC 2.3.1.158), encoded by KQC41346.1. Reaction included by getModelFromHomology
- diglyceride (1-18:0, 2-18:1) + phosphatidylcholine (1-18:0, 2-18:1) ⇌ triglyceride (1-18:0, 2-18:1, 3-18:1) + 1-acylglycerophosphocholine (18:0) in the system. PC (1-18:0, 2-18:1) diacylglycerol (1-18:0, 2-18:1) acyltransferase, ER membrane (EC 2.3.1.158), encoded by KQC41346.1. Reaction included by getModelFromHomology
- diglyceride (1-18:0, 2-18:1) + phosphatidylcholine (1-18:1, 2-18:1) ⇌ triglyceride (1-18:0, 2-18:1, 3-18:1) + 1-acylglycerophosphocholine (18:1) in the system. PC (1-18:1, 2-18:1) diacylglycerol (1-18:0, 2-18:1) acyltransferase, ER membrane (EC 2.3.1.158), encoded by KQC41346.1. Reaction included by getModelFromHomology
- H2O + triglyceride (1-18:0, 2-18:1, 3-18:1) → H+ + oleate + diglyceride (1-18:0, 2-18:1) in the system. TAG lipase (1-18:0, 2-18:1, 3-18:1), lipid particle (EC 3.1.1.-, 3.1.1.3), encoded by KQC41069.1 or KQC42058.1 or KQC42546.1 or KQC45605.1. Reaction included by getModelFromHomology
- H2O + diglyceride (1-18:0, 2-18:1) → H+ + oleate + 1-monoglyceride (18:0) in the system. DAG lipase (1-18:0, 2-18:1), lipid particle (EC 3.1.1.3), encoded by KQC42058.1 or KQC44918.1. Reaction included by getModelFromHomology
- diglyceride (1-18:1, 2-18:1) + phosphatidylcholine (1-18:1, 2-16:1) ⇌ triglyceride (1-18:1, 2-18:1, 3-16:1) + 1-acylglycerophosphocholine (18:1) in the system. PC (1-18:1, 2-16:1) diacylglycerol (1-18:1, 2-18:1) acyltransferase, ER membrane (EC 2.3.1.158), encoded by KQC41346.1. Reaction included by getModelFromHomology
- diglyceride (1-18:1, 2-18:1) + phosphatidylethanolamine (1-16:0, 2-16:1) ⇌ triglyceride (1-18:1, 2-18:1, 3-16:1) + 1-acylglycerophosphoethanolamine (16:0) in the system. PE (1-16:0, 2-16:1) diacylglycerol (1-18:1, 2-18:1) acyltransferase, ER membrane (EC 2.3.1.158), encoded by KQC41346.1. Reaction included by getModelFromHomology
- diglyceride (1-18:1, 2-18:1) + phosphatidylethanolamine (1-16:1, 2-16:1) ⇌ triglyceride (1-18:1, 2-18:1, 3-16:1) + 1-acylglycerophosphoethanolamine (16:1) in the system. PE (1-16:1, 2-16:1) diacylglycerol (1-18:1, 2-18:1) acyltransferase, ER membrane (EC 2.3.1.158), encoded by KQC41346.1. Reaction included by getModelFromHomology
- diglyceride (1-18:1, 2-18:1) + phosphatidylethanolamine (1-18:0, 2-16:1) ⇌ triglyceride (1-18:1, 2-18:1, 3-16:1) + 1-acylglycerophosphoethanolamine (18:0) in the system. PE (1-18:0, 2-16:1) diacylglycerol (1-18:1, 2-18:1) acyltransferase, ER membrane (EC 2.3.1.158), encoded by KQC41346.1. Reaction included by getModelFromHomology
- diglyceride (1-18:1, 2-18:1) + phosphatidylethanolamine (1-18:1, 2-16:1) ⇌ triglyceride (1-18:1, 2-18:1, 3-16:1) + 1-acylglycerophosphoethanolamine (18:1) in the system. PE (1-18:1, 2-16:1) diacylglycerol (1-18:1, 2-18:1) acyltransferase, ER membrane (EC 2.3.1.158), encoded by KQC41346.1. Reaction included by getModelFromHomology
- diglyceride (1-18:1, 2-18:1) + phosphatidylcholine (1-16:0, 2-16:1) ⇌ triglyceride (1-18:1, 2-18:1, 3-16:1) + 1-acylglycerophosphocholine (16:0) in the system. PC (1-16:0, 2-16:1) diacylglycerol (1-18:1, 2-18:1) acyltransferase, ER membrane (EC 2.3.1.158), encoded by KQC41346.1. Reaction included by getModelFromHomology
- diglyceride (1-18:1, 2-18:1) + phosphatidylcholine (1-16:1, 2-16:1) ⇌ triglyceride (1-18:1, 2-18:1, 3-16:1) + 1-acylglycerophosphocholine (16:1) in the system. PC (1-16:1, 2-16:1) diacylglycerol (1-18:1, 2-18:1) acyltransferase, ER membrane (EC 2.3.1.158), encoded by KQC41346.1. Reaction included by getModelFromHomology
- diglyceride (1-18:1, 2-18:1) + phosphatidylcholine (1-18:0, 2-16:1) ⇌ triglyceride (1-18:1, 2-18:1, 3-16:1) + 1-acylglycerophosphocholine (18:0) in the system. PC (1-18:0, 2-16:1) diacylglycerol (1-18:1, 2-18:1) acyltransferase, ER membrane (EC 2.3.1.158), encoded by KQC41346.1. Reaction included by getModelFromHomology
- H2O + triglyceride (1-18:1, 2-18:1, 3-16:1) → H+ + palmitoleate + diglyceride (1-18:1, 2-18:1) in the system. TAG lipase (1-18:1, 2-18:1, 3-16:1), lipid particle (EC 3.1.1.-, 3.1.1.3), encoded by KQC41069.1 or KQC42058.1 or KQC42546.1 or KQC45605.1. Reaction included by getModelFromHomology
- palmitoyl-CoA + diglyceride (1-18:1, 2-18:1) → CoA + triglyceride (1-18:1, 2-18:1, 3-16:0) in the system. diacylglycerol acyltransferase (1-18:1, 2-18:1, 3-16:0), ER membrane (EC 2.3.1.20, 2.3.1.22, 2.3.1.26), encoded by KQC40924.1 or KQC41335.1 or KQC45231.1. Reaction included by getModelFromHomology
- H2O + triglyceride (1-18:1, 2-18:1, 3-16:0) → H+ + palmitate + diglyceride (1-18:1, 2-18:1) in the system. TAG lipase (1-18:1, 2-18:1, 3-16:0), lipid particle (EC 3.1.1.-, 3.1.1.3), encoded by KQC41069.1 or KQC42058.1 or KQC42546.1 or KQC45605.1. Reaction included by getModelFromHomology
- palmitoleoyl-CoA(4-) + diglyceride (1-18:1, 2-18:1) → CoA + triglyceride (1-18:1, 2-18:1, 3-16:1) in the system. diacylglycerol acyltransferase (1-18:1, 2-18:1, 3-16:1), ER membrane (EC 2.3.1.20, 2.3.1.22, 2.3.1.26), encoded by KQC40924.1 or KQC41335.1 or KQC45231.1. Reaction included by getModelFromHomology
- stearoyl-CoA + diglyceride (1-18:1, 2-18:1) → CoA + triglyceride (1-18:1, 2-18:1, 3-18:0) in the system. diacylglycerol acyltransferase (1-18:1, 2-18:1, 3-18:0), ER membrane (EC 2.3.1.20, 2.3.1.22, 2.3.1.26), encoded by KQC40924.1 or KQC41335.1 or KQC45231.1. Reaction included by getModelFromHomology
- H2O + triglyceride (1-18:1, 2-18:1, 3-18:0) → H+ + stearate + diglyceride (1-18:1, 2-18:1) in the system. TAG lipase (1-18:1, 2-18:1, 3-18:0), lipid particle (EC 3.1.1.-, 3.1.1.3), encoded by KQC41069.1 or KQC42058.1 or KQC42546.1 or KQC45605.1. Reaction included by getModelFromHomology
- oleoyl-CoA + diglyceride (1-18:1, 2-18:1) → CoA + triglyceride (1-18:1, 2-18:1, 3-18:1) in the system. diacylglycerol acyltransferase (1-18:1, 2-18:1, 3-18:1), ER membrane (EC 2.3.1.20, 2.3.1.22, 2.3.1.26), encoded by KQC40924.1 or KQC41335.1 or KQC45231.1. Reaction included by getModelFromHomology
- diglyceride (1-18:1, 2-18:1) + phosphatidylethanolamine (1-16:0, 2-18:1) ⇌ triglyceride (1-18:1, 2-18:1, 3-18:1) + 1-acylglycerophosphoethanolamine (16:0) in the system. PE (1-16:0, 2-18:1) diacylglycerol (1-18:1, 2-18:1) acyltransferase, ER membrane (EC 2.3.1.158), encoded by KQC41346.1. Reaction included by getModelFromHomology
- diglyceride (1-18:1, 2-18:1) + phosphatidylethanolamine (1-16:1, 2-18:1) ⇌ triglyceride (1-18:1, 2-18:1, 3-18:1) + 1-acylglycerophosphoethanolamine (16:1) in the system. PE (1-16:1, 2-18:1) diacylglycerol (1-18:1, 2-18:1) acyltransferase, ER membrane (EC 2.3.1.158), encoded by KQC41346.1. Reaction included by getModelFromHomology
- diglyceride (1-18:1, 2-18:1) + phosphatidylethanolamine (1-18:0, 2-18:1) ⇌ triglyceride (1-18:1, 2-18:1, 3-18:1) + 1-acylglycerophosphoethanolamine (18:0) in the system. PE (1-18:0, 2-18:1) diacylglycerol (1-18:1, 2-18:1) acyltransferase, ER membrane (EC 2.3.1.158), encoded by KQC41346.1. Reaction included by getModelFromHomology
- diglyceride (1-18:1, 2-18:1) + phosphatidylethanolamine (1-18:1, 2-18:1) ⇌ triglyceride (1-18:1, 2-18:1, 3-18:1) + 1-acylglycerophosphoethanolamine (18:1) in the system. PE (1-18:1, 2-18:1) diacylglycerol (1-18:1, 2-18:1) acyltransferase, ER membrane (EC 2.3.1.158), encoded by KQC41346.1. Reaction included by getModelFromHomology
- diglyceride (1-18:1, 2-18:1) + phosphatidylcholine (1-16:0, 2-18:1) ⇌ triglyceride (1-18:1, 2-18:1, 3-18:1) + 1-acylglycerophosphocholine (16:0) in the system. PC (1-16:0, 2-18:1) diacylglycerol (1-18:1, 2-18:1) acyltransferase, ER membrane (EC 2.3.1.158), encoded by KQC41346.1. Reaction included by getModelFromHomology
- diglyceride (1-18:1, 2-18:1) + phosphatidylcholine (1-16:1, 2-18:1) ⇌ triglyceride (1-18:1, 2-18:1, 3-18:1) + 1-acylglycerophosphocholine (16:1) in the system. PC (1-16:1, 2-18:1) diacylglycerol (1-18:1, 2-18:1) acyltransferase, ER membrane (EC 2.3.1.158), encoded by KQC41346.1. Reaction included by getModelFromHomology
- diglyceride (1-18:1, 2-18:1) + phosphatidylcholine (1-18:0, 2-18:1) ⇌ triglyceride (1-18:1, 2-18:1, 3-18:1) + 1-acylglycerophosphocholine (18:0) in the system. PC (1-18:0, 2-18:1) diacylglycerol (1-18:1, 2-18:1) acyltransferase, ER membrane (EC 2.3.1.158), encoded by KQC41346.1. Reaction included by getModelFromHomology
- diglyceride (1-18:1, 2-18:1) + phosphatidylcholine (1-18:1, 2-18:1) ⇌ triglyceride (1-18:1, 2-18:1, 3-18:1) + 1-acylglycerophosphocholine (18:1) in the system. PC (1-18:1, 2-18:1) diacylglycerol (1-18:1, 2-18:1) acyltransferase, ER membrane (EC 2.3.1.158), encoded by KQC41346.1. Reaction included by getModelFromHomology
- H2O + triglyceride (1-18:1, 2-18:1, 3-18:1) → H+ + oleate + diglyceride (1-18:1, 2-18:1) in the system. TAG lipase (1-18:1, 2-18:1, 3-18:1), lipid particle (EC 3.1.1.-, 3.1.1.3), encoded by KQC41069.1 or KQC42058.1 or KQC42546.1 or KQC45605.1. Reaction included by getModelFromHomology
- H2O + diglyceride (1-18:1, 2-18:1) → H+ + oleate + 1-monoglyceride (18:1) in the system. DAG lipase (1-18:1, 2-18:1), lipid particle (EC 3.1.1.3), encoded by KQC42058.1 or KQC44918.1. Reaction included by getModelFromHomology
- oleoyl-CoA + 1-acylglycerophosphoethanolamine (18:1) → CoA + phosphatidylethanolamine (1-18:1, 2-18:1) in the system. lysoPE (1-18:1) oleoyl-CoA acyltransferase, lipid particle (EC 3.1.1.3), encoded by KQC42058.1. Reaction included by getModelFromHomology
- oleoyl-CoA + 1-acylglycerophosphoethanolamine (18:0) → CoA + phosphatidylethanolamine (1-18:0, 2-18:1) in the system. lysoPE (1-18:0) oleoyl-CoA acyltransferase, lipid particle (EC 3.1.1.3), encoded by KQC42058.1. Reaction included by getModelFromHomology
- oleoyl-CoA + 1-acylglycerophosphoethanolamine (16:1) → CoA + phosphatidylethanolamine (1-16:1, 2-18:1) in the system. lysoPE (1-16:1) oleoyl-CoA acyltransferase, lipid particle (EC 3.1.1.3), encoded by KQC42058.1. Reaction included by getModelFromHomology
- oleoyl-CoA + 1-acylglycerophosphoethanolamine (16:0) → CoA + phosphatidylethanolamine (1-16:0, 2-18:1) in the system. lysoPE (1-16:0) oleoyl-CoA acyltransferase, lipid particle (EC 3.1.1.3), encoded by KQC42058.1. Reaction included by getModelFromHomology
- glycerol 3-phosphate + palmitoleoyl-CoA(4-) → CoA + 1-acyl-sn-glycerol 3-phosphate (16:1) in the system. glycerol-3-phosphate acyltransferase (16:1), ER membrane (EC 2.3.1.15, 2.3.1.42), encoded by KQC42568.1 or KQC45408.1 or KQC45409.1. Reaction included by getModelFromHomology
- palmitoleoyl-CoA(4-) + 1-acyl-sn-glycerol 3-phosphate (16:1) → CoA + phosphatidate (1-16:1, 2-16:1) in the system. 1-acyl-sn-glycerol-3-phosphate acyltransferase (1-16:1, 2-16:1), ER membrane (EC 2.3.1.23, 2.3.1.51), encoded by KQC40985.1. Reaction included by getModelFromHomology
- H2O + phosphatidate (1-16:1, 2-16:1) → phosphate + diglyceride (1-16:1, 2-16:1) in the system. PA phosphatase (1-16:1, 2-16:1), ER membrane (EC 3.1.3.-, 3.1.3.4, 3.1.3.81), encoded by KQC41915.1 or KQC44507.1 or KQC44708.1. Reaction included by getModelFromHomology
- oleoyl-CoA + 1-acyl-sn-glycerol 3-phosphate (16:1) → CoA + phosphatidate (1-16:1, 2-18:1) in the system. 1-acyl-sn-glycerol-3-phosphate acyltransferase (1-16:1, 2-18:1), ER membrane (EC 2.3.1.23, 2.3.1.51, 3.1.1.3), encoded by KQC40985.1 or KQC41069.1 or KQC42546.1 or KQC45008.1. Reaction included by getModelFromHomology
- H2O + phosphatidate (1-16:1, 2-18:1) → phosphate + diglyceride (1-16:1, 2-18:1) in the system. PA phosphatase (1-16:1, 2-18:1), ER membrane (EC 3.1.3.-, 3.1.3.4, 3.1.3.81), encoded by KQC41915.1 or KQC44507.1 or KQC44708.1. Reaction included by getModelFromHomology
- glycerol 3-phosphate + stearoyl-CoA → CoA + 1-acyl-sn-glycerol 3-phosphate (18:0) in the system. glycerol-3-phosphate acyltransferase (18:0), ER membrane (EC 2.3.1.15, 2.3.1.42), encoded by KQC42568.1 or KQC45408.1. Reaction included by getModelFromHomology
- palmitoleoyl-CoA(4-) + 1-acyl-sn-glycerol 3-phosphate (18:0) → CoA + phosphatidate (1-18:0, 2-16:1) in the system. 1-acyl-sn-glycerol-3-phosphate acyltransferase (1-18:0, 2-16:1), ER membrane (EC 2.3.1.23, 2.3.1.51), encoded by KQC40985.1. Reaction included by getModelFromHomology
- H2O + phosphatidate (1-18:0, 2-16:1) → phosphate + diglyceride (1-18:0, 2-16:1) in the system. PA phosphatase (1-18:0, 2-16:1), ER membrane (EC 3.1.3.-, 3.1.3.4, 3.1.3.81), encoded by KQC41915.1 or KQC44507.1 or KQC44708.1. Reaction included by getModelFromHomology
- oleoyl-CoA + 1-acyl-sn-glycerol 3-phosphate (18:0) → CoA + phosphatidate (1-18:0, 2-18:1) in the system. 1-acyl-sn-glycerol-3-phosphate acyltransferase (1-18:0, 2-18:1), ER membrane (EC 2.3.1.23, 2.3.1.51, 3.1.1.3), encoded by KQC40985.1 or KQC41069.1 or KQC42546.1 or KQC45008.1. Reaction included by getModelFromHomology
- H2O + phosphatidate (1-18:0, 2-18:1) → phosphate + diglyceride (1-18:0, 2-18:1) in the system. PA phosphatase (1-18:0, 2-18:1), ER membrane (EC 3.1.3.-, 3.1.3.4, 3.1.3.81), encoded by KQC41915.1 or KQC44507.1 or KQC44708.1. Reaction included by getModelFromHomology
- glycerol 3-phosphate + oleoyl-CoA → CoA + 1-acyl-sn-glycerol 3-phosphate (18:1) in the system. glycerol-3-phosphate acyltransferase (18:1), ER membrane (EC 2.3.1.15, 2.3.1.42), encoded by KQC42568.1 or KQC45408.1. Reaction included by getModelFromHomology
- palmitoleoyl-CoA(4-) + 1-acyl-sn-glycerol 3-phosphate (18:1) → CoA + phosphatidate (1-18:1, 2-16:1) in the system. 1-acyl-sn-glycerol-3-phosphate acyltransferase (1-18:1, 2-16:1), ER membrane (EC 2.3.1.23, 2.3.1.51), encoded by KQC40985.1. Reaction included by getModelFromHomology
- H2O + phosphatidate (1-18:1, 2-16:1) → phosphate + diglyceride (1-18:1, 2-16:1) in the system. PA phosphatase (1-18:1, 2-16:1), ER membrane (EC 3.1.3.-, 3.1.3.4, 3.1.3.81), encoded by KQC41915.1 or KQC44507.1 or KQC44708.1. Reaction included by getModelFromHomology
- oleoyl-CoA + 1-acyl-sn-glycerol 3-phosphate (18:1) → CoA + phosphatidate (1-18:1, 2-18:1) in the system. 1-acyl-sn-glycerol-3-phosphate acyltransferase (1-18:1, 2-18:1), ER membrane (EC 2.3.1.23, 2.3.1.51, 3.1.1.3), encoded by KQC40985.1 or KQC41069.1 or KQC42546.1 or KQC45008.1. Reaction included by getModelFromHomology
- H2O + phosphatidate (1-18:1, 2-18:1) → phosphate + diglyceride (1-18:1, 2-18:1) in the system. PA phosphatase (1-18:1, 2-18:1), ER membrane (EC 3.1.3.-, 3.1.3.4, 3.1.3.81), encoded by KQC41915.1 or KQC44507.1 or KQC44708.1. Reaction included by getModelFromHomology
- H2O + 1,2-diacylglycerol 3-diphosphate (1-16:1, 2-16:1) → H+ + phosphate + phosphatidate (1-16:1, 2-16:1) in the system. DGPP phosphatase (1-16:1, 2-16:1), vacuolar membrane (EC 3.1.3.-, 3.1.3.4, 3.1.3.81), encoded by KQC44507.1 or KQC44708.1. Reaction included by getModelFromHomology
- H2O + 1,2-diacylglycerol 3-diphosphate (1-18:0, 2-16:1) → H+ + phosphate + phosphatidate (1-18:0, 2-16:1) in the system. DGPP phosphatase (1-18:0, 2-16:1), vacuolar membrane (EC 3.1.3.-, 3.1.3.4, 3.1.3.81), encoded by KQC44507.1 or KQC44708.1. Reaction included by getModelFromHomology
- H2O + 1,2-diacylglycerol 3-diphosphate (1-18:1, 2-16:1) → H+ + phosphate + phosphatidate (1-18:1, 2-16:1) in the system. DGPP phosphatase (1-18:1, 2-16:1), vacuolar membrane (EC 3.1.3.-, 3.1.3.4, 3.1.3.81), encoded by KQC44507.1 or KQC44708.1. Reaction included by getModelFromHomology
- H2O + 1,2-diacylglycerol 3-diphosphate (1-16:0, 2-18:1) → H+ + phosphate + phosphatidate (1-16:0, 2-18:1) in the system. DGPP phosphatase (1-16:0, 2-18:1), vacuolar membrane (EC 3.1.3.-, 3.1.3.4, 3.1.3.81), encoded by KQC44507.1 or KQC44708.1. Reaction included by getModelFromHomology
- H2O + 1,2-diacylglycerol 3-diphosphate (1-16:1, 2-18:1) → H+ + phosphate + phosphatidate (1-16:1, 2-18:1) in the system. DGPP phosphatase (1-16:1, 2-18:1), vacuolar membrane (EC 3.1.3.-, 3.1.3.4, 3.1.3.81), encoded by KQC44507.1 or KQC44708.1. Reaction included by getModelFromHomology
- H2O + 1,2-diacylglycerol 3-diphosphate (1-18:0, 2-18:1) → H+ + phosphate + phosphatidate (1-18:0, 2-18:1) in the system. DGPP phosphatase (1-18:0, 2-18:1), vacuolar membrane (EC 3.1.3.-, 3.1.3.4, 3.1.3.81), encoded by KQC44507.1 or KQC44708.1. Reaction included by getModelFromHomology
- H2O + 1,2-diacylglycerol 3-diphosphate (1-18:1, 2-18:1) → H+ + phosphate + phosphatidate (1-18:1, 2-18:1) in the system. DGPP phosphatase (1-18:1, 2-18:1), vacuolar membrane (EC 3.1.3.-, 3.1.3.4, 3.1.3.81), encoded by KQC44507.1 or KQC44708.1. Reaction included by getModelFromHomology